Glycolysis / Gluconeogenesis in an organism or community that the file does not name
Subsystem of Nwino SBML fbc format (chaplenf/microBiome-v2.1), a genome-scale metabolic model of an organism or community that the file does not name. It holds 18 reactions and 16 genes.
The model file names no subsystems; reactions are grouped by the subsystem or pathway that their identifiers have in BiGG, VMH, KEGG or MetaCyc, so a group may be only a fragment of its pathway.

reaction | equation | compartment | EC | gene rule | PMID
rxn00536: Ethanol:NADP+ oxidoreductase | NADP + Ethanol ⇌ NADPH + H+ + Acetaldehyde | cytosol | 1.1.1.2, 1.1.1.71 | - | -
rxn00506: Acetaldehyde:NAD+ oxidoreductase | H2O + NAD + Acetaldehyde → NADH + Acetate + 2 H+ | cytosol | 1.2.1.3, 1.2.1.5 | - | -
rxn00175: Acetate:CoA ligase (AMP-forming) | ATP + CoA + Acetate + H+ ⇌ PPi + AMP + Acetyl-CoA | cytosol | 6.2.1.1 | peg__SBML_DOT__158 [peg_._158] | -
rxn01871: acetyl-CoA:enzyme N6-(dihydrolipoyl)lysine S-acetyltransferase | Acetyl-CoA + Dihydrolipoamide ⇌ CoA + S-Acetyldihydrolipoamide | cytosol | 2.3.1.12 | peg__SBML_DOT__1728 [peg_._1728] | -
rxn02342: 2-(alpha-Hydroxyethyl)thiamine diphosphate:lipoamide | Lipoamide + 2-Hydroxyethyl-ThPP ⇌ TPP + S-Acetyldihydrolipoamide | cytosol | 1.2.4.1 | peg__SBML_DOT__1729 [peg_._1729] and peg__SBML_DOT__1730 [peg_._1730] | -
rxn00011: pyruvate:thiamin diphosphate acetaldehydetransferase | Pyruvate + TPP + H+ → CO2 + 2-Hydroxyethyl-ThPP | cytosol | 1.2.4.1, 2.2.1.6, 4.1.1.1 | (peg__SBML_DOT__1729 [peg_._1729] and peg__SBML_DOT__1730 [peg_._1730]) or (peg__SBML_DOT__2600 [peg_._2600] and peg__SBML_DOT__2601 [peg_._2601]) | -
rxn00704: alpha-D-Glucose 1-phosphate 1,6-phosphomutase | Glucose-1-phosphate ⇌ D-glucose-6-phosphate | cytosol | 5.4.2.2, 5.4.2.5 | GAP_FILLING | -
rxn01977: alpha-D-Glucose 6-phosphate ketol-isomerase | D-glucose-6-phosphate ⇌ beta-D-Glucose 6-phosphate | cytosol | 5.1.3.15, 5.3.1.9 | peg__SBML_DOT__2655 [peg_._2655] | -
rxn01169: ATP:D-glucose 6-phosphotransferase | ATP + beta-D-Glucose ⇌ ADP + beta-D-Glucose 6-phosphate | cytosol | 2.7.1.1, 2.7.1.2 | peg__SBML_DOT__887 [peg_._887] | -
rxn02380: beta-D-Glucose 6-phosphate ketol-isomerase | beta-D-Glucose 6-phosphate ⇌ D-fructose-6-phosphate | cytosol | 5.3.1.9 | peg__SBML_DOT__2655 [peg_._2655] | -
rxn00247: ATP:oxaloacetate carboxy-lyase (transphosphorylating) | ATP + Oxaloacetate + H+ → ADP + CO2 + Phosphoenolpyruvate | cytosol | 4.1.1.49 | peg__SBML_DOT__819 [peg_._819] | -
rxn00459: 2-Phospho-D-glycerate hydro-lyase | 2-Phospho-D-glycerate ⇌ H2O + Phosphoenolpyruvate | cytosol | 4.2.1.11 | peg__SBML_DOT__1881 [peg_._1881] | -
rxn00148: ATP:pyruvate O2-phosphotransferase | ADP + Phosphoenolpyruvate → ATP + Pyruvate | cytosol | 2.7.1.40 | peg__SBML_DOT__554 [peg_._554] | -
rxn01106: 2-Phospho-D-glycerate 2,3-phosphomutase | 2-Phospho-D-glycerate ⇌ 3-Phosphoglycerate | cytosol | 5.4.2.1, 5.4.2.11, 5.4.2.12 | peg__SBML_DOT__672 [peg_._672] | -
rxn01100: ATP:3-phospho-D-glycerate 1-phosphotransferase | ATP + H+ + 3-Phosphoglycerate ⇌ ADP + 1,3-Bisphospho-D-glycerate | cytosol | 2.7.2.3 | peg__SBML_DOT__2816 [peg_._2816] | -
rxn00782: D-Glyceraldehyde-3-phosphate:NADP+ oxidoreductase(phosphorylating) | NADPH + 1,3-Bisphospho-D-glycerate → NADP + Phosphate + Glyceraldehyde3-phosphate | cytosol | 1.2.1.13, 1.2.1.59 | peg__SBML_DOT__2815 [peg_._2815] | -
rxn00747: D-Glyceraldehyde-3-phosphate ketol-isomerase | Glyceraldehyde3-phosphate ⇌ Glycerone-phosphate | cytosol | 5.3.1.1 | peg__SBML_DOT__1889 [peg_._1889] | -
rxn00781: D-Glyceraldehyde-3-phosphate:NAD+ oxidoreductase(phosphorylating) | NAD + Phosphate + Glyceraldehyde3-phosphate ⇌ NADH + 1,3-Bisphospho-D-glycerate | cytosol | 1.2.1.12, 1.2.1.59 | peg__SBML_DOT__2815 [peg_._2815] | -